Thiamine metabolism in Neisseria sicca
Subsystem of 490.6 (emmamglass/Bacterial_Pathogens_GENRE_Database), a genome-scale metabolic model of Neisseria sicca. It holds 9 reactions and 9 genes.
The model file names no subsystems; reactions are grouped by the subsystem or pathway that their identifiers have in BiGG, VMH, KEGG or MetaCyc, so a group may be only a fragment of its pathway.
Identifiers like nsi:A6J88_01930 are KEGG genes, often of other species, which seem to stand in for this genome's matching genes.

1. glycine oxidase (rxn07295_c), EC 1.4.3.19
   Glycine → Iminoglycine + 2 H+  (cytosol)
   Genes: nsi:A6J88_01930

2. 1-Deoxy-D-Xylulose-5-Phosphate Synthase (rxn27845_c), EC 2.2.1.7
   Pyruvate + H+ + Glyceraldehyde3-phosphate → 1-deoxy-D-xylulose5-phosphate + CO2  (cytosol)
   Genes: nsi:A6J88_05970

3. Hydroxymethylpyrimidine Kinase (Phosphorylating) (rxn28046_c), EC 2.7.1.49
   Toxopyrimidine + ATP ⇌ ADP + H+ + 4-Amino-5-phosphomethyl-2-methylpyrimidine  (cytosol)
   Genes: nsi:A6J88_12930

4. Hydroxymethylpyrimidine Phosphokinase (rxn28109_c), EC 2.7.4.7
   4-Amino-5-phosphomethyl-2-methylpyrimidine + ATP ⇌ ADP + 4-Amino-2-methyl-5-diphosphomethylpyrimidine  (cytosol)
   Genes: nsi:A6J88_12930

5. Tmp-Ppase (rxn29006_c), EC 2.5.1.3
   4-Methyl-5--2-phosphoethyl-thiazole + 4-Amino-2-methyl-5-diphosphomethylpyrimidine + H+ ⇌ Thiamine phosphate + PPi  (cytosol)
   Genes: nsi:A6J88_01915

6. Rxnqt-4191.D (rxn33098_c), EC 3.1.3.-, 3.1.3.100, 3.1.3.2
   H2O + Thiamine phosphate → Thiamin + Phosphate + H+  (cytosol)
   Genes: psuu:Psuf_007680 or nsi:A6J88_02950 or llm:llmg_1854

7. Thiamin Diphosphate Phosphohydrolase (rxn31790_c), EC 3.6.1.15
   H2O + TPP ⇌ Phosphate + H+ + Thiamine phosphate  (cytosol)
   Genes: psuu:Psuf_007680 or nsi:A6J88_02950

8. ATP:thiamin-phosphate phosphotransferase (rxn38718_c), EC 2.7.4.16
   ATP + Thiamine phosphate → ADP + TPP  (cytosol)
   Genes: nsi:A6J88_06340

9. rxn02485 (rxn02485_c)
   Toxopyrimidine → AIR  (cytosol)
   Genes: nsi:A6J88_05190